Citrate cycle (TCA cycle) in Cereibacter sphaeroides
Subsystem of Rhodobacter sphaeroides 265 (YiannisVasilas/Project), a genome-scale metabolic model of Cereibacter sphaeroides. It holds 8 reactions and 28 genes.
The model file names no subsystems; reactions are grouped by the subsystem or pathway that their identifiers have in BiGG, VMH, KEGG or MetaCyc, so a group may be only a fragment of its pathway.

- NAD + (S)-Malate <-> NADH + Oxaloacetate + H in the cytosol. malate dehydrogenase (EC 1.1.1.37), encoded by 68_27 or 115_57. KEGG R00342.
- Succinate + Ubiquinone <-> Fumarate + Ubiquinol in the cytosol. succinate dehydrogenase (EC 1.3.5.1), encoded by 68_38 or 112_9 or 112_12 or 112_57 or 68_35. KEGG R02164.
- (S)-Malate <-> H2O + Fumarate in the cytosol. fumarate hydratase (EC 4.2.1.2), encoded by 112_8 or 112_7 or 17_34 or 11_20. KEGG R01082.
- ATP + Pyruvate + HCO3- -> ADP + Orthophosphate + Oxaloacetate + H in the cytosol. pyruvate carboxylase (EC 6.4.1.1), encoded by 128_48 or 111_215 or 135_8 or 71_58 or 6_19 or 71_57 or 127_93 or 79_21. KEGG R00344.
- ATP + CoA + Succinate <-> ADP + Orthophosphate + Succinyl-CoA in the cytosol. succinyl-CoA synthetase (ADP-forming) (EC 6.2.1.5), encoded by 68_26 or 68_25 or 11_45 or 110_5. KEGG R00405.
- H + Succinyl-CoA + EnzymeN6-(dihydrolipoyl)lysine <-> CoA + [Dihydrolipoyllysine-residuesuccinyltransferase] in the cytosol. dihydrolipoamide acetyltransferase (EC 2.3.1.61), encoded by 115_34 or 111_239 or 68_24 or 68_23. KEGG R02570.
- 2-Oxoglutarate + Thiamindiphosphate -> CO2 + 3-Carboxy-1-hydroxypropyl-ThPP in the cytosol. 2-oxoglutarate dehydrogenase E1 component (EC 1.2.4.2), encoded by 115_34 or 84_15 or 68_24. KEGG R00621.
- 2 H + 3-Carboxy-1-hydroxypropyl-ThPP + EnzymeN6-(lipoyl)lysine -> Thiamindiphosphate + [Dihydrolipoyllysine-residuesuccinyltransferase] in the cytosol. 2-oxoglutarate dehydrogenase E1 component (EC 1.2.4.2), encoded by 115_34 or 84_15 or 68_24. KEGG R03316.

Genes: 68_27, 115_57, 68_38, 112_9, 112_12, 112_57, 68_35, 112_8, 112_7, 17_34, 11_20, 128_48, 111_215, 135_8, 71_58, 6_19, 71_57, 127_93, 79_21, 115_34, 84_15, 68_24, 111_239, 68_23, 68_26, 68_25, 11_45, 110_5